One subsystem of AGORA2 Clostridium sp DL VIII, a genome-scale metabolic model of Clostridium sp DL VIII, version 2.01: 179 reactions and 23 genes (part 2 of 2).

93. anteisoheptadecanoyl-CDPdiacylglycerol-serine O-phosphatidyltransferase, EC 2.7.8.8
   CDP-1,2-dianteisoheptadecanoylglycerol (14-methyl-hexadecanoyl, anteiso-C17) + L-serine → CMP + H+ + Phosphatidylserine (14-methyl-hexadecanoyl, anteiso-C17)  (cytosol)
   Genes: CDLVIII_RS26225
   MetaNetX MNXR28684

94. anteisoheptadecanoyl-phosphatidylserine decarboxylase, EC 4.1.1.65
   H+ + Phosphatidylserine (14-methyl-hexadecanoyl, anteiso-C17) → CO2 + Phosphatidylethanolamine (14-methyl-hexadecanoyl, anteiso-C17)  (cytosol)
   Genes: CDLVIII_RS01390
   MetaNetX MNXR28690

95. isotetradecanoyl-glycerol-3-phosphate O-acyltransferase, EC 2.3.1.15
   Glycerol 3-phosphate + H+ + fa1coa,Iso-C14:0 CoA Isotetradecanoyl-CoA → 1-isotetradecanoyl-sn-glycerol 3-phosphate (12-methyl-tridecanoyl, iso-C14) + CoA  (cytosol)
   Genes: (CDLVIII_RS20325 or CDLVIII_RS20980) and CDLVIII_RS09015
   MetaNetX MNXR28664

96. isotetradecanoyl-1-acylglycerol-3-phosphate O-acyltransferase, EC 2.3.1.51
   1-isotetradecanoyl-sn-glycerol 3-phosphate (12-methyl-tridecanoyl, iso-C14) + fa1coa,Iso-C14:0 CoA Isotetradecanoyl-CoA → CoA + H+ + 1,2-diisotetradecanoyl-sn-glycerol 3-phosphate (12-methyl-tridecanoyl, iso-C14)  (cytosol)
   Genes: CDLVIII_RS15940 or CDLVIII_RS26190 or CDLVIII_RS00600
   MetaNetX MNXR28673

97. isotetradecanoyl-phosphatidate cytidylyltransferase, EC 2.7.7.41
   CTP + H+ + 1,2-diisotetradecanoyl-sn-glycerol 3-phosphate (12-methyl-tridecanoyl, iso-C14) → CDP-1,2-diisotetradecanoylglycerol (12-methyl-tridecanoyl, iso-C14) + Diphosphate  (cytosol)
   Genes: CDLVIII_RS09140
   MetaNetX MNXR80503

98. isotetradecanoyl-CDPdiacylglycerolsn-glycerol-3-phosphate 3-phosphatidyltransferase, EC 2.7.8.5
   CDP-1,2-diisotetradecanoylglycerol (12-methyl-tridecanoyl, iso-C14) + Glycerol 3-phosphate → CMP + H+ + Phosphatidylglycerophosphate (12-methyltridecanoyl, iso-C14)  (cytosol)
   Genes: CDLVIII_RS09250
   MetaNetX MNXR28718

99. isotetradecanoyl-Phosphatidylglycerophosphate phosphohydrolase, EC 3.1.3.27
   H2O + Phosphatidylglycerophosphate (12-methyltridecanoyl, iso-C14) → Phosphatidylglycerol (12-methyltridecanoyl, iso-C14) + phosphate  (cytosol)
   Genes: CDLVIII_RS13220
   MetaNetX MNXR28724

100. isotetradecanoyl-CDPdiacylglycerol-serine O-phosphatidyltransferase, EC 2.7.8.8
   CDP-1,2-diisotetradecanoylglycerol (12-methyl-tridecanoyl, iso-C14) + L-serine → CMP + H+ + Phosphatidylserine (12-methyl-tridecanoyl, iso-C14)  (cytosol)
   Genes: CDLVIII_RS26225
   MetaNetX MNXR28685

101. isotetradecanoyl-phosphatidylserine decarboxylase, EC 4.1.1.65
   H+ + Phosphatidylserine (12-methyl-tridecanoyl, iso-C14) → CO2 + Phosphatidylethanolamine (12-methyl-tridecanoyl, iso-C14)  (cytosol)
   Genes: CDLVIII_RS01390
   MetaNetX MNXR28691

102. isopentadecanoyl-glycerol-3-phosphate O-acyltransferase, EC 2.3.1.15
   Glycerol 3-phosphate + H+ + fa3coa,Iso-C15:0 CoA Isopentadecanoyl-CoA → 1-isopentadecanoyl-sn-glycerol 3-phosphate (13-methyl-tetradecanoyl, iso-C15) + CoA  (cytosol)
   Genes: CDLVIII_RS09015 and (CDLVIII_RS20980 or CDLVIII_RS20325)
   MetaNetX MNXR28665

103. isopentadecanoyl-1-acylglycerol-3-phosphate O-acyltransferase, EC 2.3.1.51
   1-isopentadecanoyl-sn-glycerol 3-phosphate (13-methyl-tetradecanoyl, iso-C15) + fa3coa,Iso-C15:0 CoA Isopentadecanoyl-CoA → CoA + H+ + 1,2-diisopentadecanoyl-sn-glycerol 3-phosphate (13-methyl-tetradecanoyl, iso-C15)  (cytosol)
   Genes: CDLVIII_RS00600 or CDLVIII_RS26190 or CDLVIII_RS15940
   MetaNetX MNXR28674

104. isopentadecanoyl-phosphatidate cytidylyltransferase, EC 2.7.7.41
   CTP + H+ + 1,2-diisopentadecanoyl-sn-glycerol 3-phosphate (13-methyl-tetradecanoyl, iso-C15) → CDP-1,2-diisopentadecanoylglycerol (13-methyl-tetradecanoyl, iso-C15) + Diphosphate  (cytosol)
   Genes: CDLVIII_RS09140
   MetaNetX MNXR80504

105. isopentadecanoyl-CDPdiacylglycerolsn-glycerol-3-phosphate 3-phosphatidyltransferase, EC 2.7.8.5
   CDP-1,2-diisopentadecanoylglycerol (13-methyl-tetradecanoyl, iso-C15) + Glycerol 3-phosphate → CMP + H+ + Phosphatidylglycerophosphate (13-methyltetradecanoyl, iso-C15)  (cytosol)
   Genes: CDLVIII_RS09250
   MetaNetX MNXR28719

106. isopentadecanoyl-Phosphatidylglycerophosphate phosphohydrolase, EC 3.1.3.27
   H2O + Phosphatidylglycerophosphate (13-methyltetradecanoyl, iso-C15) → Phosphatidylglycerol (13-methyltetradecanoyl, iso-C15) + phosphate  (cytosol)
   Genes: CDLVIII_RS13220
   MetaNetX MNXR28725

107. isopentadecanoyl-CDPdiacylglycerol-serine O-phosphatidyltransferase, EC 2.7.8.8
   CDP-1,2-diisopentadecanoylglycerol (13-methyl-tetradecanoyl, iso-C15) + L-serine → CMP + H+ + Phosphatidylserine (13-methyl-tetradecanoyl, iso-C15)  (cytosol)
   Genes: CDLVIII_RS26225
   MetaNetX MNXR28686

108. isopentadecanoyl-phosphatidylserine decarboxylase, EC 4.1.1.65
   H+ + Phosphatidylserine (13-methyl-tetradecanoyl, iso-C15) → CO2 + Phosphatidylethanolamine (13-methyl-tetradecanoyl, iso-C15)  (cytosol)
   Genes: CDLVIII_RS01390
   MetaNetX MNXR28692

109. isohexadecanoyl-glycerol-3-phosphate O-acyltransferase, EC 2.3.1.15
   Glycerol 3-phosphate + H+ + fa6coa,Iso-C16:0 CoA Isohexadecanoyl-CoA → 1-isohexadecanoyl-sn-glycerol 3-phosphate (14-methyl-pentadecanoyl, iso-C16) + CoA  (cytosol)
   Genes: CDLVIII_RS09015 and (CDLVIII_RS20980 or CDLVIII_RS20325)
   MetaNetX MNXR28667

110. isohexadecanoyl-1-acylglycerol-3-phosphate O-acyltransferase, EC 2.3.1.51
   1-isohexadecanoyl-sn-glycerol 3-phosphate (14-methyl-pentadecanoyl, iso-C16) + fa6coa,Iso-C16:0 CoA Isohexadecanoyl-CoA → CoA + H+ + 1,2-diisohexadecanoyl-sn-glycerol 3-phosphate (14-methyl-pentadecanoyl, iso-C16)  (cytosol)
   Genes: CDLVIII_RS00600 or CDLVIII_RS26190 or CDLVIII_RS15940
   MetaNetX MNXR28676

111. isohexadecanoyl-phosphatidate cytidylyltransferase, EC 2.7.7.41
   CTP + H+ + 1,2-diisohexadecanoyl-sn-glycerol 3-phosphate (14-methyl-pentadecanoyl, iso-C16) → CDP-1,2-diisohexadecanoylglycerol (14-methyl-pentadecanoyl, iso-C16) + Diphosphate  (cytosol)
   Genes: CDLVIII_RS09140
   MetaNetX MNXR80506

112. isohexadecanoyl-CDPdiacylglycerolsn-glycerol-3-phosphate 3-phosphatidyltransferase, EC 2.7.8.5
   CDP-1,2-diisohexadecanoylglycerol (14-methyl-pentadecanoyl, iso-C16) + Glycerol 3-phosphate → CMP + H+ + Phosphatidylglycerophosphate (14-methylpentadecanoyl, iso-C16)  (cytosol)
   Genes: CDLVIII_RS09250
   MetaNetX MNXR28721

113. isohexadecanoyl-Phosphatidylglycerophosphate phosphohydrolase, EC 3.1.3.27
   H2O + Phosphatidylglycerophosphate (14-methylpentadecanoyl, iso-C16) → Phosphatidylglycerol (14-methylpentadecanoyl, iso-C16) + phosphate  (cytosol)
   Genes: CDLVIII_RS13220
   MetaNetX MNXR28727

114. isohexadecanoyl-CDPdiacylglycerol-serine O-phosphatidyltransferase, EC 2.7.8.8
   CDP-1,2-diisohexadecanoylglycerol (14-methyl-pentadecanoyl, iso-C16) + L-serine → CMP + H+ + Phosphatidylserine (14-methyl-pentadecanoyl, iso-C16)  (cytosol)
   Genes: CDLVIII_RS26225
   MetaNetX MNXR28688

115. isohexadecanoyl-phosphatidylserine decarboxylase, EC 4.1.1.65
   H+ + Phosphatidylserine (14-methyl-pentadecanoyl, iso-C16) → CO2 + Phosphatidylethanolamine (14-methyl-pentadecanoyl, iso-C16)  (cytosol)
   Genes: CDLVIII_RS01390
   MetaNetX MNXR28694

116. isoheptadecanoyl-glycerol-3-phosphate O-acyltransferase, EC 2.3.1.15
   Glycerol 3-phosphate + fa11coa, Iso-C17:0 CoA Isoheptadecanoyl-CoA → 1-isoheptadecanoyl-sn-glycerol 3-phosphate (15-methyl-hexadecanoyl, iso-C17) + CoA  (cytosol)
   Genes: (CDLVIII_RS20325 or CDLVIII_RS20980) and CDLVIII_RS09015
   MetaNetX MNXR28662

117. isoheptadecanoyl-1-acylglycerol-3-phosphate O-acyltransferase, EC 2.3.1.51
   1-isoheptadecanoyl-sn-glycerol 3-phosphate (15-methyl-hexadecanoyl, iso-C17) + fa11coa, Iso-C17:0 CoA Isoheptadecanoyl-CoA → CoA + 1,2-diisoheptadecanoyl-sn-glycerol 3-phosphate (15-methyl-hexadecanoyl, iso-C17)  (cytosol)
   Genes: CDLVIII_RS26190 or CDLVIII_RS00600 or CDLVIII_RS15940
   MetaNetX MNXR28672

118. isoheptadecanoyl-phosphatidate cytidylyltransferase, EC 2.7.7.41
   CTP + H+ + 1,2-diisoheptadecanoyl-sn-glycerol 3-phosphate (15-methyl-hexadecanoyl, iso-C17) → CDP-1,2-diisoheptadecanoylglycerol (15-methyl-hexadecanoyl, iso-C17) + Diphosphate  (cytosol)
   Genes: CDLVIII_RS09140
   MetaNetX MNXR80501

119. isoheptadecanoyl-CDPdiacylglycerolsn-glycerol-3-phosphate 3-phosphatidyltransferase, EC 2.7.8.5
   CDP-1,2-diisoheptadecanoylglycerol (15-methyl-hexadecanoyl, iso-C17) + Glycerol 3-phosphate → CMP + H+ + Phosphatidylglycerophosphate (15-methyl-hexadecanoyl, iso-C17)  (cytosol)
   Genes: CDLVIII_RS09250
   MetaNetX MNXR28716

120. isoheptadecanoyl-Phosphatidylglycerophosphate phosphohydrolase, EC 3.1.3.27
   H2O + Phosphatidylglycerophosphate (15-methyl-hexadecanoyl, iso-C17) → Phosphatidylglycerol (15-methyl-hexadecanoyl, iso-C17) + phosphate  (cytosol)
   Genes: CDLVIII_RS13220
   MetaNetX MNXR28722

121. isoheptadecanoyl-CDPdiacylglycerol-serine O-phosphatidyltransferase, EC 2.7.8.8
   CDP-1,2-diisoheptadecanoylglycerol (15-methyl-hexadecanoyl, iso-C17) + L-serine → CMP + H+ + Phosphatidylserine (15-methyl-hexadecanoyl, iso-C17)  (cytosol)
   Genes: CDLVIII_RS26225
   MetaNetX MNXR28683

122. isoheptadecanoyl-phosphatidylserine decarboxylase, EC 4.1.1.65
   H+ + Phosphatidylserine (15-methyl-hexadecanoyl, iso-C17) → CO2 + Phosphatidylethanolamine (15-methyl-hexadecanoyl, iso-C17)  (cytosol)
   Genes: CDLVIII_RS01390
   MetaNetX MNXR28689

123. glycerol-3-phosphate cytidylyltransferase, EC 2.7.7.39
   CTP + Glycerol 3-phosphate + H+ → CDPglycerol + Diphosphate  (cytosol)
   MetaNetX MNXR99874

124. Glycerol-3-Phosphate Dehydrogenase (NAD), EC 1.1.1.94
   Glycerol 3-phosphate + NAD+ ⇌ Dihydroxyacetone phosphate + H+ + NADH  (cytosol)
   Genes: CDLVIII_RS20760 or CDLVIII_RS08800
   MetaNetX MNXR2438

125. glycerol-3-phosphate dehydrogenase (NADP), EC 1.1.1.94
   Glycerol 3-phosphate + NADP+ → Dihydroxyacetone phosphate + H+ + NADPH  (cytosol)
   Genes: CDLVIII_RS08800 or CDLVIII_RS20760
   Rhea 11099; KEGG R00844; MetaNetX MNXR99877

126. Phosphatidylserine syntase (n-C14:0), EC 2.7.8.8
   CDP-1,2-ditetradecanoylglycerol + L-serine → CMP + H+ + phosphatidylserine (ditetradecanoyl, n-C14:0)  (cytosol)
   Genes: CDLVIII_RS26225
   MetaNetX MNXR69813

127. Phosphatidylserine decarboxylase (n-C14:0), EC 4.1.1.65
   H+ + phosphatidylserine (ditetradecanoyl, n-C14:0) → CO2 + phosphatidylethanolamine (ditetradecanoyl, n-C14:0)  (cytosol)
   Genes: CDLVIII_RS01390
   MetaNetX MNXR69802

128. apolipoprotein N acyl transferase, EC 2.3.1.-
   Acetyl-CoA + H2O + 2,3,4,5-Tetrahydrodipicolinate ⇌ N Acetyl L 2 amino 6 oxopimelate + CoA  (cytosol)
   Genes: CDLVIII_RS17860
   MetaNetX MNXR7835

129. diacylglycerol kinase (n-C12:0), EC 2.7.1.107
   1,2-Diacyl-sn-glycerol (didodecanoyl, n-C12:0) + ATP → ADP + H+ + 1,2-didodecanoyl-sn-glycerol 3-phosphate  (cytosol)
   Genes: CDLVIII_RS07085
   MetaNetX MNXR94179

130. diacylglycerol kinase (n-C14:0), EC 2.7.1.107
   1,2-Diacyl-sn-glycerol (ditetradecanoyl, n-C14:0) + ATP → ADP + H+ + 1,2-ditetradecanoyl-sn-glycerol 3-phosphate  (cytosol)
   Genes: CDLVIII_RS07085
   MetaNetX MNXR94180

131. diacylglycerol kinase (n-C14:1), EC 2.7.1.107
   1,2-Diacyl-sn-glycerol (ditetradec-7-enoyl, n-C14:1) + ATP → ADP + H+ + 1,2-ditetradec-7-enoyl-sn-glycerol 3-phosphate  (cytosol)
   Genes: CDLVIII_RS07085
   MetaNetX MNXR94181

132. diacylglycerol kinase (n-C16:0), EC 2.7.1.107
   1,2-Diacyl-sn-glycerol (dihexadecanoyl, n-C16:0) + ATP → ADP + H+ + 1,2-dihexadecanoyl-sn-glycerol 3-phosphate  (cytosol)
   Genes: CDLVIII_RS07085
   MetaNetX MNXR82117

133. diacylglycerol kinase (n-C16:1), EC 2.7.1.107
   1,2-Diacyl-sn-glycerol (dihexadec-9-enoyl, n-C16:1) + ATP → ADP + H+ + 1,2-dihexadec-9-enoyl-sn-glycerol 3-phosphate  (cytosol)
   Genes: CDLVIII_RS07085
   MetaNetX MNXR94182

134. diacylglycerol kinase (n-C18:0), EC 2.7.1.107
   1,2-Diacyl-sn-glycerol (dioctadecanoyl, n-C18:0) + ATP → ADP + H+ + 1,2-dioctadecanoyl-sn-glycerol 3-phosphate  (cytosol)
   Genes: CDLVIII_RS07085
   MetaNetX MNXR94183

135. diacylglycerol kinase (n-C18:1), EC 2.7.1.107
   1,2-Diacyl-sn-glycerol (dioctadec-11-enoyl, n-C18:1) + ATP → ADP + H+ + 1,2-dioctadec-11-enoyl-sn-glycerol 3-phosphate  (cytosol)
   Genes: CDLVIII_RS07085
   MetaNetX MNXR94184

136. Glycerophosphodiester Phosphodiesterase (Glycerophosphocholine), EC 3.1.4.2, 3.1.4.46
   sn-Glycero-3-phosphocholine + H2O → Choline + Glycerol 3-phosphate + H+  (cytosol)
   Genes: CDLVIII_RS23325
   Rhea 16064; KEGG R01030; MetaNetX MNXR100410

137. anteisoheptadecanoyl-Diacylglycerol kinase, EC 2.7.1.107
   1,2-Dianteisoheptadecanoyl-sn-glycerol + ATP → ADP + H+ + 1,2-dianteisoheptadecanoyl-sn-glycerol 3-phosphate (14-methyl-hexadecanoyl, anteiso-C17)  (cytosol)
   Genes: CDLVIII_RS07085
   MetaNetX MNXR28711

138. anteisopentadecanoyl-Diacylglycerol kinase, EC 2.7.1.107
   1,2-Dianteisopentadecanoyl-sn-glycerol + ATP → ADP + H+ + 1,2-dianteisopentadecanoyl-sn-glycerol 3-phosphate (12-methyl-tetradecanoyl, anteiso-C15)  (cytosol)
   Genes: CDLVIII_RS07085
   MetaNetX MNXR28714

139. isoheptadecanoyl-Diacylglycerol kinase, EC 2.7.1.107
   1,2-Diisoheptadecanoyl-sn-glycerol + ATP → ADP + H+ + 1,2-diisoheptadecanoyl-sn-glycerol 3-phosphate (15-methyl-hexadecanoyl, iso-C17)  (cytosol)
   Genes: CDLVIII_RS07085
   MetaNetX MNXR28710

140. isohexadecanoyl-Diacylglycerol kinase, EC 2.7.1.107
   1,2-Diisohexadecanoyl-sn-glycerol + ATP → ADP + H+ + 1,2-diisohexadecanoyl-sn-glycerol 3-phosphate (14-methyl-pentadecanoyl, iso-C16)  (cytosol)
   Genes: CDLVIII_RS07085
   MetaNetX MNXR28715

141. isopentadecanoyl-Diacylglycerol kinase, EC 2.7.1.107
   1,2-Diisopentadecanoyl-sn-glycerol + ATP → ADP + H+ + 1,2-diisopentadecanoyl-sn-glycerol 3-phosphate (13-methyl-tetradecanoyl, iso-C15)  (cytosol)
   Genes: CDLVIII_RS07085
   MetaNetX MNXR28713

142. isotetradecanoyl-Diacylglycerol kinase, EC 2.7.1.107
   1,2-Diisotetradecanoyl-sn-glycerol + ATP → ADP + H+ + 1,2-diisotetradecanoyl-sn-glycerol 3-phosphate (12-methyl-tridecanoyl, iso-C14)  (cytosol)
   Genes: CDLVIII_RS07085
   MetaNetX MNXR28712

143. Lysophospholipase L1 (2-acylglycerophosphoethanolamine, n-C12:0), EC 3.1.1.5
   1-Acyl-sn-glycero-3-phosphoethanolamine (n-C12:0) + H2O → laurate + sn-Glycero-3-phosphoethanolamine + H+  (cytosol)
   Genes: CDLVIII_RS18215 or CDLVIII_RS23600
   MetaNetX MNXR94194

144. Glycerophosphodiester phosphodiesterase (Glycerophosphoethanolamine), EC 3.1.4.46
   sn-Glycero-3-phosphoethanolamine + H2O → Ethanolamine + Glycerol 3-phosphate + H+  (cytosol)
   Genes: CDLVIII_RS23325
   MetaNetX MNXR2803

145. Lysophospholipase L1 (2-acylglycerophosphoethanolamine, n-C14:0), EC 3.1.1.5
   1-Acyl-sn-glycero-3-phosphoethanolamine (n-C14:0) + H2O → sn-Glycero-3-phosphoethanolamine + H+ + tetradecanoate (n-C14:0)  (cytosol)
   Genes: CDLVIII_RS18215 or CDLVIII_RS23600
   MetaNetX MNXR3277

146. Lysophospholipase L1 (2-acylglycerophosphoethanolamine, n-C14:1), EC 3.1.1.5
   1-Acyl-sn-glycero-3-phosphoethanolamine (n-C14:1) + H2O → sn-Glycero-3-phosphoethanolamine + H+ + tetradecenoate (n-C14:1)  (cytosol)
   Genes: CDLVIII_RS18215 or CDLVIII_RS23600
   MetaNetX MNXR94195

147. Lysophospholipase L1 (2-acylglycerophosphoethanolamine, n-C16:0), EC 3.1.1.5
   1-Acyl-sn-glycero-3-phosphoethanolamine (n-C16:0) + H2O → sn-Glycero-3-phosphoethanolamine + H+ + Hexadecanoate (n-C16:0)  (cytosol)
   Genes: CDLVIII_RS18215 or CDLVIII_RS23600
   MetaNetX MNXR3279

148. Lysophospholipase L1 (2-acylglycerophosphoethanolamine, n-C16:1), EC 3.1.1.5
   1-Acyl-sn-glycero-3-phosphoethanolamine (n-C16:1) + H2O → sn-Glycero-3-phosphoethanolamine + H+ + Hexadecenoate (n-C16:1)  (cytosol)
   Genes: CDLVIII_RS18215 or CDLVIII_RS23600
   MetaNetX MNXR94196

149. Lysophospholipase L1 (2-acylglycerophosphoethanolamine, n-C18:0), EC 3.1.1.5
   1-Acyl-sn-glycero-3-phosphoethanolamine (n-C18:0) + H2O → sn-Glycero-3-phosphoethanolamine + H+ + octadecanoate (n-C18:0)  (cytosol)
   Genes: CDLVIII_RS18215 or CDLVIII_RS23600
   MetaNetX MNXR80382

150. Lysophospholipase L1 (2-acylglycerophosphoethanolamine, n-C18:1), EC 3.1.1.5
   1-Acyl-sn-glycero-3-phosphoethanolamine (n-C18:1) + H2O → sn-Glycero-3-phosphoethanolamine + H+ + octadecenoate (n-C18:1)  (cytosol)
   Genes: CDLVIII_RS18215 or CDLVIII_RS23600
   MetaNetX MNXR80383

151. Lysophospholipase L1 (2-acylglycerophosphoglycerol, n-C12:0), EC 3.1.1.5
   1-Acyl-sn-glycero-3-phosphoglycerol (n-C12:0) + H2O → laurate + Glycerophosphoglycerol + H+  (cytosol)
   Genes: CDLVIII_RS18215 or CDLVIII_RS23600
   MetaNetX MNXR94197

152. Glycerophosphodiester phosphodiesterase (Glycerophosphoglycerol), EC 3.1.4.46
   Glycerophosphoglycerol + H2O → Glycerol 3-phosphate + Glycerol + H+  (cytosol)
   Genes: CDLVIII_RS23325
   MetaNetX MNXR69183

153. Lysophospholipase L1 (2-acylglycerophosphoglycerol, n-C14:0), EC 3.1.1.5
   1-Acyl-sn-glycero-3-phosphoglycerol (n-C14:0) + H2O → Glycerophosphoglycerol + H+ + tetradecanoate (n-C14:0)  (cytosol)
   Genes: CDLVIII_RS18215 or CDLVIII_RS23600
   MetaNetX MNXR94198

154. Lysophospholipase L1 (2-acylglycerophosphoglycerol, n-C14:1), EC 3.1.1.5
   1-Acyl-sn-glycero-3-phosphoglycerol (n-C14:1) + H2O → Glycerophosphoglycerol + H+ + tetradecenoate (n-C14:1)  (cytosol)
   Genes: CDLVIII_RS18215 or CDLVIII_RS23600
   MetaNetX MNXR94199

155. Lysophospholipase L1 (2-acylglycerophosphoglycerol, n-C16:0), EC 3.1.1.5
   1-Acyl-sn-glycero-3-phosphoglycerol (n-C16:0) + H2O → Glycerophosphoglycerol + H+ + Hexadecanoate (n-C16:0)  (cytosol)
   Genes: CDLVIII_RS18215 or CDLVIII_RS23600
   MetaNetX MNXR94200

156. Lysophospholipase L1 (2-acylglycerophosphoglycerol, n-C16:1), EC 3.1.1.5
   1-Acyl-sn-glycero-3-phosphoglycerol (n-C16:1) + H2O → Glycerophosphoglycerol + H+ + Hexadecenoate (n-C16:1)  (cytosol)
   Genes: CDLVIII_RS18215 or CDLVIII_RS23600
   MetaNetX MNXR94201

157. Lysophospholipase L1 (2-acylglycerophosphoglycerol, n-C18:0), EC 3.1.1.5
   1-Acyl-sn-glycero-3-phosphoglycerol (n-C18:0) + H2O → Glycerophosphoglycerol + H+ + octadecanoate (n-C18:0)  (cytosol)
   Genes: CDLVIII_RS18215 or CDLVIII_RS23600
   MetaNetX MNXR94202

158. Lysophospholipase L1 (2-acylglycerophosphoglycerol, n-C18:1), EC 3.1.1.5
   1-Acyl-sn-glycero-3-phosphoglycerol (n-C18:1) + H2O → Glycerophosphoglycerol + H+ + octadecenoate (n-C18:1)  (cytosol)
   Genes: CDLVIII_RS18215 or CDLVIII_RS23600
   MetaNetX MNXR69346

159. Lysophospholipase L2 (2-acylglycerophosphotidate, n-C12:0), EC 3.1.1.5
   2-dodecanoyl-sn-glycerol 3-phosphate + H2O → laurate + Glycerol 3-phosphate + 2 H+  (cytosol)
   Genes: CDLVIII_RS18215 or CDLVIII_RS23600
   MetaNetX MNXR69347

160. Lysophospholipase L2 (2-acylglycerophosphotidate, n-C14:0), EC 3.1.1.5
   2-tetradecanoyl-sn-glycerol 3-phosphate + H2O → Glycerol 3-phosphate + 2 H+ + tetradecanoate (n-C14:0)  (cytosol)
   Genes: CDLVIII_RS18215 or CDLVIII_RS23600
   MetaNetX MNXR69348

161. Lysophospholipase L2 (2-acylglycerophosphotidate, n-C14:1), EC 3.1.1.5
   2-tetradec-7-enoyl-sn-glycerol 3-phosphate + H2O → Glycerol 3-phosphate + 2 H+ + tetradecenoate (n-C14:1)  (cytosol)
   Genes: CDLVIII_RS18215 or CDLVIII_RS23600
   MetaNetX MNXR69349

162. Lysophospholipase L2 (2-acylglycerophosphotidate, n-C16:0), EC 3.1.1.5
   2-hexadecanoyl-sn-glycerol 3-phosphate + H2O → Glycerol 3-phosphate + 2 H+ + Hexadecanoate (n-C16:0)  (cytosol)
   Genes: CDLVIII_RS18215 or CDLVIII_RS23600
   MetaNetX MNXR83224

163. Lysophospholipase L2 (2-acylglycerophosphotidate, n-C16:1), EC 3.1.1.5
   2-hexadec-9-enoyl-sn-glycerol 3-phosphate + H2O → Glycerol 3-phosphate + 2 H+ + Hexadecenoate (n-C16:1)  (cytosol)
   Genes: CDLVIII_RS18215 or CDLVIII_RS23600
   MetaNetX MNXR80385

164. Lysophospholipase L2 (2-acylglycerophosphotidate, n-C18:0), EC 3.1.1.5
   2-octadecanoyl-sn-glycerol 3-phosphate + H2O → Glycerol 3-phosphate + 2 H+ + octadecanoate (n-C18:0)  (cytosol)
   Genes: CDLVIII_RS18215 or CDLVIII_RS23600
   MetaNetX MNXR83225

165. Lysophospholipase L2 (2-acylglycerophosphotidate, n-C18:1), EC 3.1.1.5
   2-octadec-11-enoyl-sn-glycerol 3-phosphate + H2O → Glycerol 3-phosphate + 2 H+ + octadecenoate (n-C18:1)  (cytosol)
   Genes: CDLVIII_RS18215 or CDLVIII_RS23600
   MetaNetX MNXR69352

166. Lysophospholipase L2 (2-acylglycerophosphoethanolamine, n-C12:0), EC 3.1.1.5
   2-Acyl-sn-glycero-3-phosphoethanolamine (n-C12:0) + H2O → laurate + sn-Glycero-3-phosphoethanolamine + H+  (cytosol)
   Genes: CDLVIII_RS18215 or CDLVIII_RS23600
   MetaNetX MNXR94217

167. Lysophospholipase L2 (2-acylglycerophosphoethanolamine, n-C14:0), EC 3.1.1.5
   2-Acyl-sn-glycero-3-phosphoethanolamine (n-C14:0) + H2O → sn-Glycero-3-phosphoethanolamine + H+ + tetradecanoate (n-C14:0)  (cytosol)
   Genes: CDLVIII_RS18215 or CDLVIII_RS23600
   MetaNetX MNXR3312

168. Lysophospholipase L2 (2-acylglycerophosphoethanolamine, n-C14:1), EC 3.1.1.5
   2-Acyl-sn-glycero-3-phosphoethanolamine (n-C14:1) + H2O → sn-Glycero-3-phosphoethanolamine + H+ + tetradecenoate (n-C14:1)  (cytosol)
   Genes: CDLVIII_RS18215 or CDLVIII_RS23600
   MetaNetX MNXR94218

169. Lysophospholipase L2 (2-acylglycerophosphoethanolamine, n-C16:0), EC 3.1.1.5
   2-Acyl-sn-glycero-3-phosphoethanolamine (n-C16:0) + H2O → sn-Glycero-3-phosphoethanolamine + H+ + Hexadecanoate (n-C16:0)  (cytosol)
   Genes: CDLVIII_RS18215 or CDLVIII_RS23600
   MetaNetX MNXR69370

170. Lysophospholipase L2 (2-acylglycerophosphoethanolamine, n-C16:1), EC 3.1.1.5
   2-Acyl-sn-glycero-3-phosphoethanolamine (n-C16:1) + H2O → sn-Glycero-3-phosphoethanolamine + H+ + Hexadecenoate (n-C16:1)  (cytosol)
   Genes: CDLVIII_RS18215 or CDLVIII_RS23600
   MetaNetX MNXR94219

171. Lysophospholipase L2 (2-acylglycerophosphoethanolamine, n-C18:0), EC 3.1.1.5
   2-Acyl-sn-glycero-3-phosphoethanolamine (n-C18:0) + H2O → sn-Glycero-3-phosphoethanolamine + H+ + octadecanoate (n-C18:0)  (cytosol)
   Genes: CDLVIII_RS18215 or CDLVIII_RS23600
   MetaNetX MNXR69371

172. Lysophospholipase L2 (2-acylglycerophosphoethanolamine, n-C18:1), EC 3.1.1.5
   2-Acyl-sn-glycero-3-phosphoethanolamine (n-C18:1) + H2O → sn-Glycero-3-phosphoethanolamine + H+ + octadecenoate (n-C18:1)  (cytosol)
   Genes: CDLVIII_RS18215 or CDLVIII_RS23600
   MetaNetX MNXR94220

173. Lysophospholipase L2 (2-acylglycerophosphoglycerol, n-C12:0), EC 3.1.1.5
   2-Acyl-sn-glycero-3-phosphoglycerol (n-C12:0) + H2O → laurate + Glycerophosphoglycerol + H+  (cytosol)
   Genes: CDLVIII_RS18215 or CDLVIII_RS23600
   MetaNetX MNXR94221

174. Lysophospholipase L2 (2-acylglycerophosphoglycerol, n-C14:0), EC 3.1.1.5
   2-Acyl-sn-glycero-3-phosphoglycerol (n-C14:0) + H2O → Glycerophosphoglycerol + H+ + tetradecanoate (n-C14:0)  (cytosol)
   Genes: CDLVIII_RS18215 or CDLVIII_RS23600
   MetaNetX MNXR94222

175. Lysophospholipase L2 (2-acylglycerophosphoglycerol, n-C14:1), EC 3.1.1.5
   2-Acyl-sn-glycero-3-phosphoglycerol (n-C14:1) + H2O → Glycerophosphoglycerol + H+ + tetradecenoate (n-C14:1)  (cytosol)
   Genes: CDLVIII_RS18215 or CDLVIII_RS23600
   MetaNetX MNXR94223

176. Lysophospholipase L2 (2-acylglycerophosphoglycerol, n-C16:0), EC 3.1.1.5
   2-Acyl-sn-glycero-3-phosphoglycerol (n-C16:0) + H2O → Glycerophosphoglycerol + H+ + Hexadecanoate (n-C16:0)  (cytosol)
   Genes: CDLVIII_RS18215 or CDLVIII_RS23600
   MetaNetX MNXR94224

177. Lysophospholipase L2 (2-acylglycerophosphoglycerol, n-C16:1), EC 3.1.1.5
   2-Acyl-sn-glycero-3-phosphoglycerol (n-C16:1) + H2O → Glycerophosphoglycerol + H+ + Hexadecenoate (n-C16:1)  (cytosol)
   Genes: CDLVIII_RS18215 or CDLVIII_RS23600
   MetaNetX MNXR94225

178. Lysophospholipase L2 (2-acylglycerophosphoglycerol, n-C18:0), EC 3.1.1.5
   2-Acyl-sn-glycero-3-phosphoglycerol (n-C18:0) + H2O → Glycerophosphoglycerol + H+ + octadecanoate (n-C18:0)  (cytosol)
   Genes: CDLVIII_RS18215 or CDLVIII_RS23600
   MetaNetX MNXR94226

179. Lysophospholipase L2 (2-acylglycerophosphoglycerol, n-C18:1), EC 3.1.1.5
   2-Acyl-sn-glycero-3-phosphoglycerol (n-C18:1) + H2O → Glycerophosphoglycerol + H+ + octadecenoate (n-C18:1)  (cytosol)
   Genes: CDLVIII_RS18215 or CDLVIII_RS23600
   MetaNetX MNXR94227

Subsystem: Glycerophospholipid metabolism